Reactions with no subsystem in an organism or community that the file does not name
Subsystem of workspaceWorkingMsiModel25Aug (franciscozorrilla/Chalmers-iGEM2018), a genome-scale metabolic model of an organism or community that the file does not name. It holds 3 reactions.

- m01285c + 2 m02039c + 0.5 m02630c + m02751c -> m01371c + m02040c. Oxidative Phosphorylation (Balanced), no gene assigned.
- ->. EXC_IN_m90000c, no gene assigned.
- 0.0937 m01307c + 0.0507 m01365c + 0.04 m01369c + 0.04 m01370c + 0.0142 m01628c + 0.1118 m01975c + 0.1831 m01986c + 0.0198 m02125c + 0.0309 m02184c + 0.0664 m02360c + 0.0571 m02426c + 0.0156 m02471c + 0.029 m02724c + 0.0853 m02770c + 0.0491 m02896c + 0.0402 m02993c + 0.0072 m03089c + 0.019 m03101c + 0.0471 m03135c <->. human_proteinPool, no gene assigned.